# Cardiolipin Biosynthesis CL(14:0/17:0/21:0/a-21:0) (SMP0200386)

Organism: Homo sapiens
Category: Metabolite Pathway / Metabolic

## Summary
Cardiolipin (CL) is an important component of the inner mitochondrial membrane where it constitutes about 20% of the total lipid composition. It is essential for the optimal function of numerous enzymes that are involved in mitochondrial energy metabolism (Wikipedia). Cardiolipin biosynthesis occurs mainly in the mitochondria, but there also exists an alternative synthesis route for CDP-diacylglycerol that takes place in the endoplasmic reticulum. This second route may supplement this pathway. All membrane-localized enzymes are coloured dark green in the image. First, dihydroxyacetone phosphate (or glycerone phosphate) from glycolysis is used by the cytosolic enzyme glycerol-3-phosphate dehydrogenase [NAD(+)] to synthesize sn-glycerol 3-phosphate. Second, the mitochondrial outer membrane enzyme glycerol-3-phosphate acyltransferase esterifies an acyl-group to the sn-1 position of sn-glycerol 3-phosphate to form 1-acyl-sn-glycerol 3-phosphate (lysophosphatidic acid or LPA). Third, the enzyme 1-acyl-sn-glycerol-3-phosphate acyltransferase converts LPA into phosphatidic acid (PA or 1,2-diacyl-sn-glycerol 3-phosphate) by esterifying an acyl-group to the sn-2 position of the glycerol backbone. PA is then transferred to the inner mitochondrial membrane to continue cardiolipin synthesis. Fourth, magnesium-dependent phosphatidate cytidylyltransferase catalyzes the conversion of PA into CDP-diacylglycerol. Fifth, CDP-diacylglycerol--glycerol-3-phosphate 3-phosphatidyltransferase synthesizes phosphatidylglycerophosphate (PGP). Sixth, phosphatidylglycerophosphatase and protein-tyrosine phosphatase dephosphorylates PGP to form phosphatidylglycerol (PG). Last, cardiolipin synthase catalyzes the synthesis of cardiolipin by transferring a phosphatidyl group from a second CDP-diacylglycerol to PG. It requires a divalent metal cation cofactor.

## References
PMID 16678169, PMID 21173190, PMID 22409430, PMID 16460752, PMID 24549054, PMID 7772607, PMID 14702039, PMID 17974005